Pathway: Glycerolipid metabolism - Legionella pneumophila Lens (serogroup 1)
KEGG pathway lpf00561
Organism: Legionella pneumophila Lens (serogroup 1) (Prokaryotes > Bacteria > other Gammaproteobacteria > Legionella)
Genes are placed on KEGG's reference pathway by orthology. The organism may not use every step.
Class: Metabolism > Lipid metabolism

## Reactions
- 1-Acyl-sn-glycerol 3-phosphate => Phosphatidate. Phosphatidate + CoA <=> 1-Acyl-sn-glycerol 3-phosphate + Acyl-CoA (R02241, EC 2.3.1.51). Catalysed by 1-acyl-sn-glycerol-3-phosphate acyltransferase: lpl0594.
- Glycerol => sn-Glycerol 3-phosphate. ATP + Glycerol <=> ADP + sn-Glycerol 3-phosphate (R00847, EC 2.7.1.30). Catalysed by glycerol kinase: glpK (lpl1365).
- Acyl phosphate + sn-Glycerol 3-phosphate => 1-Acyl-sn-glycerol 3-phosphate. Acyl phosphate + sn-Glycerol 3-phosphate <=> 1-Acyl-sn-glycerol 3-phosphate + Orthophosphate (R12241, EC 2.3.1.275). Catalysed by acyl phosphate:glycerol-3-phosphate acyltransferase: lpl2278.
- Glycerol <=> D-Glyceraldehyde. Glycerol + NADP+ <=> D-Glyceraldehyde + NADPH + H+ (R01041, EC 1.1.1.2). Catalysed by alcohol dehydrogenase (NADP+): lpl0647.
- Acyl-[acyl-carrier protein] => Acyl phosphate. Acyl-[acyl-carrier protein] + Orthophosphate <=> Acyl phosphate + Acyl-carrier protein (R12240, EC 2.3.1.274). Catalysed by phosphate acyltransferase: plsX (lpl1343).
